One subsystem of GCA_003697165.2 (dienerlab/2026_strain_course), a genome-scale metabolic model of an organism or community that the file does not name: 5 reactions and 3 genes.

1. Dodecanoyl-[acyl-carrier-protein] hydrolase, EC 3.1.2.14
   H2O + Dodecanoyl-ACP -> H+ + ACP + ddca  (cytosol)
   Genes: CP033092_2_246 or CP033092_2_3300 or CP033092_2_3314
   KEGG R04014; MetaNetX MNXR108591

2. fatty-acyl-ACP hydrolase, EC 3.1.2.14
   H2O + Decanoyl-ACP -> H+ + ACP + Decanoate  (cytosol)
   Genes: CP033092_2_3300
   KEGG R08158; MetaNetX MNXR111735

3. fatty-acyl-ACP hydrolase, EC 3.1.2.14
   H2O + Myristoyl-ACP -> H+ + ACP + Myristic acid  (cytosol)
   Genes: CP033092_2_3300
   KEGG R08159; MetaNetX MNXR111736

4. fatty-acyl-ACP hydrolase, EC 3.1.2.14
   H2O + Octanoyl-ACP -> H+ + ACP + octanoate  (cytosol)
   Genes: CP033092_2_3300
   KEGG R08157; MetaNetX MNXR111734

5. fatty-acyl-ACP hydrolase, EC 3.1.2.14
   H2O + Octadecanoyl-ACP -> H+ + ACP + ocdca  (cytosol)
   Genes: CP033092_2_3300

Subsystem: palmitoleate biosynthesis II (plants and bacteria)